AGORA2 Staphylococcus aureus subsp aureus MN8: Histidine metabolism
Organism: Staphylococcus aureus subsp aureus MN8
17 reactions and 16 genes.

1. ATP phosphoribosyltransferase, EC 2.4.2.17
   ATP + 5-Phospho-alpha-D-ribose 1-diphosphate -> Diphosphate + 1-(5-Phosphoribosyl)-ATP  (cytosol)
   Genes: 548470.3.657_2.peg

2. phosphoribosyl-ATP pyrophosphatase, EC 3.6.1.31
   H2O + 1-(5-Phosphoribosyl)-ATP -> H+ + Diphosphate + 1-(5-Phosphoribosyl)-AMP  (cytosol)
   Genes: 548470.3.665_5_4.peg

3. phosphoribosyl-AMP cyclohydrolase, EC 3.5.4.19
   H2O + 1-(5-Phosphoribosyl)-AMP -> 1-(5-Phosphoribosyl)-5-[(5-phosphoribosylamino)methylideneamino]imidazole-4-carboxamide  (cytosol)
   Genes: 548470.3.665_5_4.peg

4. 1-(5-phosphoribosyl)-5-[(5-phosphoribosylamino)methylideneamino)imidazole-4-carboxamide isomerase, EC 5.3.1.16
   1-(5-Phosphoribosyl)-5-[(5-phosphoribosylamino)methylideneamino]imidazole-4-carboxamide <-> 5-[(5-phospho-1-deoxyribulos-1-ylamino)methylideneamino]-1-(5-phosphoribosyl)imidazole-4-carboxamide  (cytosol)
   Genes: 548470.3.663_6.peg

5. Imidazole-glycerol-3-phosphate synthase, EC 2.4.2.-
   L-glutamine + 5-[(5-phospho-1-deoxyribulos-1-ylamino)methylideneamino]-1-(5-phosphoribosyl)imidazole-4-carboxamide -> 5-Amino-1-(5-Phospho-D-ribosyl)imidazole-4-carboxamide + D-erythro-1-(Imidazol-4-yl)glycerol 3-phosphate + L-glutamate + H+  (cytosol)
   Genes: 548470.3.662_7.peg

6. imidazoleglycerol-phosphate dehydratase, EC 4.2.1.19
   D-erythro-1-(Imidazol-4-yl)glycerol 3-phosphate -> H2O + 3-(Imidazol-4-yl)-2-oxopropyl phosphate  (cytosol)
   Genes: 548470.3.661_8.peg

7. Histidinol-phosphate aminotransferase (EC 2.6.1.9)
   2-Oxoglutarate + L-Histidinol phosphate <-> L-glutamate + 3-(Imidazol-4-yl)-2-oxopropyl phosphate  (cytosol)
   Genes: HMPREF0769_RS04805 and HMPREF0769_RS00955

8. histidinol-phosphatase, EC 3.1.3.15
   H2O + L-Histidinol phosphate -> L-Histidinol + phosphate  (cytosol)

9. histidinol dehydrogenase, EC 1.1.1.23
   H2O + L-Histidinol + 2 NAD+ -> 3 H+ + L-histidine + 2 NADH  (cytosol)
   Genes: 548470.3.659_15.peg

10. Histidase, EC 4.3.1.3
   L-histidine -> Ammonium + Urocanate  (cytosol)
   Genes: HMPREF0769_RS04570

11. Urocanase, EC 4.2.1.49
   H2O + Urocanate -> 4-Imidazolone-5-propanoate  (cytosol)
   Genes: HMPREF0769_RS06655

12. Imidazolonepropionase, EC 3.5.2.7
   4-Imidazolone-5-propanoate + H2O -> N-Formimidoyl-L-glutamate + H+  (cytosol)
   Genes: HMPREF0769_RS06660

13. formimidoylglutamase, EC 3.5.3.8
   N-Formimidoyl-L-glutamate + H2O + H+ -> Formamide + L-glutamate  (cytosol)
   Genes: HMPREF0769_RS06640

14. L-histidinol:NAD+ oxidoreductase
   L-Histidinol + NAD+ <-> H+ + L-Histidinal + NADH  (cytosol)
   Genes: HMPREF0769_RS04800

15. L-histidinal:NAD+ oxidoreductase
   H2O + L-Histidinal + NAD+ -> 2 H+ + L-histidine + NADH  (cytosol)
   Genes: HMPREF0769_RS04800

16. Imidazole Acetaldeyde Dehydrogenase, EC 1.2.1.3
   H2O + imidazole-4-acetaldehyde + NAD+ -> 2 H+ + imidazol-4-ylacetate + NADH  (cytosol)
   Genes: HMPREF0769_RS07755 or HMPREF0769_RS08860

17. iad[c] amidohydrolase, EC 3.5.1.4
   H2O + Indole-3-acetamide -> indole-3-acetate + Ammonium  (cytosol)
   Genes: HMPREF0769_RS08260

Genes: 548470.3.657_2.peg, HMPREF0769_RS06640, HMPREF0769_RS04570, 548470.3.659_15.peg, HMPREF0769_RS04800, HMPREF0769_RS04805, HMPREF0769_RS00955, 548470.3.662_7.peg, 548470.3.661_8.peg, HMPREF0769_RS07755, HMPREF0769_RS08860, HMPREF0769_RS08260, HMPREF0769_RS06660, 548470.3.665_5_4.peg, 548470.3.663_6.peg, HMPREF0769_RS06655